aerobic respiration II (cytochrome c) (yeast) in Ectocarpus
Subsystem of 16bestgem Ectocarpus sp7, a genome-scale metabolic model of Ectocarpus. It holds 4 reactions and 48 genes.

1. ubiquinol-cytochrome-c reductase
   a ubiquinol [cytosol] + 2 an oxidized c-type cytochrome [extracellular] => 2 H+ [extracellular] + a ubiquinone [cytosol] + 2 a reduced c-type cytochrome [extracellular]
   Genes: (Ec_07_006950_1) or (Ec_21_004500_1) or (Ec_18_002810_1) or (Ec_01_002540_1) or (Ec_08_003040_1) or (Ec_06_002120_1) or (Ec_07_006910_1 and Ec_07_006910_3 and Ec_07_006910_2) or (Ec_18_000550_1 and Ec_18_000560_1 and Ec_18_000560_2)

2. cytochrome-c oxidase
   8 H+ [cytosol] + dioxygen [cytosol] + 4 a reduced c-type cytochrome [extracellular] => 4 H+ [extracellular] + 2 H2O [cytosol] + 4 an oxidized c-type cytochrome [extracellular]
   Genes: (Ec_02_000440_1) or (Ec_11_002950_1) or (Ec_21_005020_1)

3. NADH dehydrogenase (ubiquinone-8 )
   a ubiquinone + NADH + H+ => a ubiquinol + NAD+  (cytosol)
   Genes: (Ec_10_001380_1) or (Ec_08_005450_1) or (Ec_01_000800_1) or (Ec_19_002380_1) or (Ec_07_006040_2 and Ec_07_006040_1) or (Ec_20_001030_1) or (Ec_01_000420_1 and Ec_01_000420_2) or (Ec_10_005810_1) or (Ec_03_000900_1) or (Ec_21_001150_1) or (Ec_02_006350_1) or (Ec_16_004270_1) or (Ec_21_003400_1) or (Ec_05_005740_1) or (Ec_10_005810_1 and Ec_01_000420_2 and Ec_01_000420_1 and Ec_08_005450_1) or (Ec_25_003330_1) or (Ec_12_006540_1) or (Ec_07_006040_2) or (Ec_20_003980_1 and Ec_20_003980_2) or (Ec_06_007580_1) or (Ec_22_003750_1) or (Ec_19_001720_1) or (Ec_18_003900_1) or (Ec_07_006040_1) or (Ec_14_004120_2 and Ec_14_004120_1) or (Ec_21_004880_1)

4. succinate dehydrogenase (irreversible)
   a ubiquinone + succinate => fumarate + a ubiquinol  (cytosol)
   Genes: (Ec_21_003470_1 and Ec_21_003470_2) or (Ec_05_003640_1) or (Ec_07_007310_1) or (Ec_11_000360_1) or (Ec_27_006560_1)